Model Exported from COBRA Toolbox (hongzhonglu/yeast_GEM_multi_omics_analysis): Transport [ce, erm]
Organism: Saccharomyces cerevisiae S288C
52 reactions and 1 gene.

reaction | equation | compartment | EC | gene rule | PMID
r_3869: 1-phosphatidyl-1D-myo-inositol (1-16:0, 2-16:1) transport, ER membrane-cell envelope | 1-phosphatidyl-1D-myo-inositol (1-16:0, 2-16:1) (s_3118) <=> 1-phosphatidyl-1D-myo-inositol (1-16:0, 2-16:1) (s_3323) | cytoplasm | - | - | -
r_3870: 1-phosphatidyl-1D-myo-inositol (1-16:1, 2-16:1) transport, ER membrane-cell envelope | 1-phosphatidyl-1D-myo-inositol (1-16:1, 2-16:1) (s_3119) <=> 1-phosphatidyl-1D-myo-inositol (1-16:1, 2-16:1) (s_3326) | cytoplasm | - | - | -
r_3871: 1-phosphatidyl-1D-myo-inositol (1-18:0, 2-16:1) transport, ER membrane-cell envelope | 1-phosphatidyl-1D-myo-inositol (1-18:0, 2-16:1) (s_3120) <=> 1-phosphatidyl-1D-myo-inositol (1-18:0, 2-16:1) (s_3328) | cytoplasm | - | - | -
r_3872: 1-phosphatidyl-1D-myo-inositol (1-18:1, 2-16:1) transport, ER membrane-cell envelope | 1-phosphatidyl-1D-myo-inositol (1-18:1, 2-16:1) (s_3121) <=> 1-phosphatidyl-1D-myo-inositol (1-18:1, 2-16:1) (s_3330) | cytoplasm | - | - | -
r_3873: 1-phosphatidyl-1D-myo-inositol (1-16:0, 2-18:1) transport, ER membrane-cell envelope | 1-phosphatidyl-1D-myo-inositol (1-16:0, 2-18:1) (s_3122) <=> 1-phosphatidyl-1D-myo-inositol (1-16:0, 2-18:1) (s_3332) | cytoplasm | - | - | -
r_3874: 1-phosphatidyl-1D-myo-inositol (1-16:1, 2-18:1) transport, ER membrane-cell envelope | 1-phosphatidyl-1D-myo-inositol (1-16:1, 2-18:1) (s_3123) <=> 1-phosphatidyl-1D-myo-inositol (1-16:1, 2-18:1) (s_3334) | cytoplasm | - | - | -
r_3875: 1-phosphatidyl-1D-myo-inositol (1-18:0, 2-18:1) transport, ER membrane-cell envelope | 1-phosphatidyl-1D-myo-inositol (1-18:0, 2-18:1) (s_3124) <=> 1-phosphatidyl-1D-myo-inositol (1-18:0, 2-18:1) (s_3336) | cytoplasm | - | - | -
r_3876: 1-phosphatidyl-1D-myo-inositol (1-18:1, 2-18:1) transport, ER membrane-cell envelope | 1-phosphatidyl-1D-myo-inositol (1-18:1, 2-18:1) (s_3125) <=> 1-phosphatidyl-1D-myo-inositol (1-18:1, 2-18:1) (s_3338) | cytoplasm | - | - | -
r_3877: phosphatidylcholine (1-16:0, 2-16:1) transport, ER membrane-cell envelope | phosphatidylcholine (1-16:0, 2-16:1) (s_3207) <=> phosphatidylcholine (1-16:0, 2-16:1) (s_3448) | cytoplasm | - | - | -
r_3878: phosphatidylcholine (1-16:1, 2-16:1) transport, ER membrane-cell envelope | phosphatidylcholine (1-16:1, 2-16:1) (s_3208) <=> phosphatidylcholine (1-16:1, 2-16:1) (s_3452) | cytoplasm | - | - | -
r_3879: phosphatidylcholine (1-18:0, 2-16:1) transport, ER membrane-cell envelope | phosphatidylcholine (1-18:0, 2-16:1) (s_3209) <=> phosphatidylcholine (1-18:0, 2-16:1) (s_3454) | cytoplasm | - | - | -
r_3880: phosphatidylcholine (1-18:1, 2-16:1) transport, ER membrane-cell envelope | phosphatidylcholine (1-18:1, 2-16:1) (s_3210) <=> phosphatidylcholine (1-18:1, 2-16:1) (s_3456) | cytoplasm | - | - | -
r_3881: phosphatidylcholine (1-16:0, 2-18:1) transport, ER membrane-cell envelope | phosphatidylcholine (1-16:0, 2-18:1) (s_3211) <=> phosphatidylcholine (1-16:0, 2-18:1) (s_3458) | cytoplasm | - | - | -
r_3882: phosphatidylcholine (1-16:1, 2-18:1) transport, ER membrane-cell envelope | phosphatidylcholine (1-16:1, 2-18:1) (s_3212) <=> phosphatidylcholine (1-16:1, 2-18:1) (s_3460) | cytoplasm | - | - | -
r_3883: phosphatidylcholine (1-18:0, 2-18:1) transport, ER membrane-cell envelope | phosphatidylcholine (1-18:0, 2-18:1) (s_3213) <=> phosphatidylcholine (1-18:0, 2-18:1) (s_3461) | cytoplasm | - | - | -
r_3884: phosphatidylcholine (1-18:1, 2-18:1) transport, ER membrane-cell envelope | phosphatidylcholine (1-18:1, 2-18:1) (s_3214) <=> phosphatidylcholine (1-18:1, 2-18:1) (s_3462) | cytoplasm | - | - | -
r_3893: phosphatidyl-L-serine (1-16:0, 2-16:1) transport, ER membrane-cell envelope | phosphatidyl-L-serine (1-16:0, 2-16:1) (s_3109) <=> phosphatidyl-L-serine (1-16:0, 2-16:1) (s_3478) | cytoplasm | - | NEO1 | -
r_3894: phosphatidyl-L-serine (1-16:1, 2-16:1) transport, ER membrane-cell envelope | phosphatidyl-L-serine (1-16:1, 2-16:1) (s_3110) <=> phosphatidyl-L-serine (1-16:1, 2-16:1) (s_3480) | cytoplasm | - | NEO1 | -
r_3895: phosphatidyl-L-serine (1-18:0, 2-16:1) transport, ER membrane-cell envelope | phosphatidyl-L-serine (1-18:0, 2-16:1) (s_3111) <=> phosphatidyl-L-serine (1-18:0, 2-16:1) (s_3482) | cytoplasm | - | NEO1 | -
r_3896: phosphatidyl-L-serine (1-18:1, 2-16:1) transport, ER membrane-cell envelope | phosphatidyl-L-serine (1-18:1, 2-16:1) (s_3112) <=> phosphatidyl-L-serine (1-18:1, 2-16:1) (s_3484) | cytoplasm | - | NEO1 | -
r_3897: phosphatidyl-L-serine (1-16:0, 2-18:1) transport, ER membrane-cell envelope | phosphatidyl-L-serine (1-16:0, 2-18:1) (s_3113) <=> phosphatidyl-L-serine (1-16:0, 2-18:1) (s_3486) | cytoplasm | - | NEO1 | -
r_3898: phosphatidyl-L-serine (1-16:1, 2-18:1) transport, ER membrane-cell envelope | phosphatidyl-L-serine (1-16:1, 2-18:1) (s_3114) <=> phosphatidyl-L-serine (1-16:1, 2-18:1) (s_3487) | cytoplasm | - | NEO1 | -
r_3899: phosphatidyl-L-serine (1-18:0, 2-18:1) transport, ER membrane-cell envelope | phosphatidyl-L-serine (1-18:0, 2-18:1) (s_3115) <=> phosphatidyl-L-serine (1-18:0, 2-18:1) (s_3488) | cytoplasm | - | NEO1 | -
r_3900: phosphatidyl-L-serine (1-18:1, 2-18:1) transport, ER membrane-cell envelope | phosphatidyl-L-serine (1-18:1, 2-18:1) (s_3116) <=> phosphatidyl-L-serine (1-18:1, 2-18:1) (s_3489) | cytoplasm | - | NEO1 | -
r_3901: lignoceric acid transport, cell envelope-ER membrane | lignoceric acid (s_2864) <=> lignoceric acid (s_2869) | cytoplasm | - | - | -
r_3902: cerotic acid transport, cell envelope-ER membrane | cerotic acid (s_2866) <=> cerotic acid (s_2870) | cytoplasm | - | - | -
r_3903: phosphatidate (1-16:0, 2-16:1) transport, cell envelope-ER membrane | phosphatidate (1-16:0, 2-16:1) (s_3527) <=> phosphatidate (1-16:0, 2-16:1) (s_2954) | cytoplasm | - | - | -
r_3904: phosphatidate (1-16:1, 2-16:1) transport, cell envelope-ER membrane | phosphatidate (1-16:1, 2-16:1) (s_3528) <=> phosphatidate (1-16:1, 2-16:1) (s_2956) | cytoplasm | - | - | -
r_3905: phosphatidate (1-18:0, 2-16:1) transport, cell envelope-ER membrane | phosphatidate (1-18:0, 2-16:1) (s_3529) <=> phosphatidate (1-18:0, 2-16:1) (s_2958) | cytoplasm | - | - | -
r_3906: phosphatidate (1-18:1, 2-16:1) transport, cell envelope-ER membrane | phosphatidate (1-18:1, 2-16:1) (s_3530) <=> phosphatidate (1-18:1, 2-16:1) (s_2960) | cytoplasm | - | - | -
r_3907: phosphatidate (1-16:0, 2-18:1) transport, cell envelope-ER membrane | phosphatidate (1-16:0, 2-18:1) (s_3531) <=> phosphatidate (1-16:0, 2-18:1) (s_2955) | cytoplasm | - | - | -
r_3908: phosphatidate (1-16:1, 2-18:1) transport, cell envelope-ER membrane | phosphatidate (1-16:1, 2-18:1) (s_3532) <=> phosphatidate (1-16:1, 2-18:1) (s_2957) | cytoplasm | - | - | -
r_3909: phosphatidate (1-18:0, 2-18:1) transport, cell envelope-ER membrane | phosphatidate (1-18:0, 2-18:1) (s_3533) <=> phosphatidate (1-18:0, 2-18:1) (s_2959) | cytoplasm | - | - | -
r_3910: phosphatidate (1-18:1, 2-18:1) transport, cell envelope-ER membrane | phosphatidate (1-18:1, 2-18:1) (s_3534) <=> phosphatidate (1-18:1, 2-18:1) (s_2961) | cytoplasm | - | - | -
r_3911: 1-phosphatidyl-1D-myo-inositol 4-phosphate (1-16:0, 2-16:1) transport, cell envelope-ER membrane | 1-phosphatidyl-1D-myo-inositol 4-phosphate (1-16:0, 2-16:1) (s_3325) <=> 1-phosphatidyl-1D-myo-inositol 4-phosphate (1-16:0, 2-16:1) (s_3584) | cytoplasm | - | - | -
r_3912: 1-phosphatidyl-1D-myo-inositol 4-phosphate (1-16:1, 2-16:1) transport, cell envelope-ER membrane | 1-phosphatidyl-1D-myo-inositol 4-phosphate (1-16:1, 2-16:1) (s_3327) <=> 1-phosphatidyl-1D-myo-inositol 4-phosphate (1-16:1, 2-16:1) (s_3585) | cytoplasm | - | - | -
r_3913: 1-phosphatidyl-1D-myo-inositol 4-phosphate (1-18:0, 2-16:1) transport, cell envelope-ER membrane | 1-phosphatidyl-1D-myo-inositol 4-phosphate (1-18:0, 2-16:1) (s_3329) <=> 1-phosphatidyl-1D-myo-inositol 4-phosphate (1-18:0, 2-16:1) (s_3586) | cytoplasm | - | - | -
r_3914: 1-phosphatidyl-1D-myo-inositol 4-phosphate (1-18:1, 2-16:1) transport, cell envelope-ER membrane | 1-phosphatidyl-1D-myo-inositol 4-phosphate (1-18:1, 2-16:1) (s_3331) <=> 1-phosphatidyl-1D-myo-inositol 4-phosphate (1-18:1, 2-16:1) (s_3587) | cytoplasm | - | - | -
r_3915: 1-phosphatidyl-1D-myo-inositol 4-phosphate (1-16:0, 2-18:1) transport, cell envelope-ER membrane | 1-phosphatidyl-1D-myo-inositol 4-phosphate (1-16:0, 2-18:1) (s_3333) <=> 1-phosphatidyl-1D-myo-inositol 4-phosphate (1-16:0, 2-18:1) (s_3588) | cytoplasm | - | - | -
r_3916: 1-phosphatidyl-1D-myo-inositol 4-phosphate (1-16:1, 2-18:1) transport, cell envelope-ER membrane | 1-phosphatidyl-1D-myo-inositol 4-phosphate (1-16:1, 2-18:1) (s_3335) <=> 1-phosphatidyl-1D-myo-inositol 4-phosphate (1-16:1, 2-18:1) (s_3589) | cytoplasm | - | - | -
r_3917: 1-phosphatidyl-1D-myo-inositol 4-phosphate (1-18:0, 2-18:1) transport, cell envelope-ER membrane | 1-phosphatidyl-1D-myo-inositol 4-phosphate (1-18:0, 2-18:1) (s_3337) <=> 1-phosphatidyl-1D-myo-inositol 4-phosphate (1-18:0, 2-18:1) (s_3590) | cytoplasm | - | - | -
r_3918: 1-phosphatidyl-1D-myo-inositol 4-phosphate (1-18:1, 2-18:1) transport, cell envelope-ER membrane | 1-phosphatidyl-1D-myo-inositol 4-phosphate (1-18:1, 2-18:1) (s_3339) <=> 1-phosphatidyl-1D-myo-inositol 4-phosphate (1-18:1, 2-18:1) (s_3591) | cytoplasm | - | - | -
r_3919: 1-phosphatidyl-1D-myo-inositol 4,5-bisphosphate (1-16:0, 2-16:1) transport, cell envelope-ER membrane | 1-phosphatidyl-1D-myo-inositol 4,5-bisphosphate (1-16:0, 2-16:1) (s_3408) <=> 1-phosphatidyl-1D-myo-inositol 4,5-bisphosphate (1-16:0, 2-16:1) (s_3608) | cytoplasm | - | - | -
r_3920: 1-phosphatidyl-1D-myo-inositol 4,5-bisphosphate (1-16:1, 2-16:1) transport, cell envelope-ER membrane | 1-phosphatidyl-1D-myo-inositol 4,5-bisphosphate (1-16:1, 2-16:1) (s_3409) <=> 1-phosphatidyl-1D-myo-inositol 4,5-bisphosphate (1-16:1, 2-16:1) (s_3609) | cytoplasm | - | - | -
r_3921: 1-phosphatidyl-1D-myo-inositol 4,5-bisphosphate (1-18:0, 2-16:1) transport, cell envelope-ER membrane | 1-phosphatidyl-1D-myo-inositol 4,5-bisphosphate (1-18:0, 2-16:1) (s_3410) <=> 1-phosphatidyl-1D-myo-inositol 4,5-bisphosphate (1-18:0, 2-16:1) (s_3610) | cytoplasm | - | - | -
r_3922: 1-phosphatidyl-1D-myo-inositol 4,5-bisphosphate (1-18:1, 2-16:1) transport, cell envelope-ER membrane | 1-phosphatidyl-1D-myo-inositol 4,5-bisphosphate (1-18:1, 2-16:1) (s_3411) <=> 1-phosphatidyl-1D-myo-inositol 4,5-bisphosphate (1-18:1, 2-16:1) (s_3611) | cytoplasm | - | - | -
r_3923: 1-phosphatidyl-1D-myo-inositol 4,5-bisphosphate (1-16:0, 2-18:1) transport, cell envelope-ER membrane | 1-phosphatidyl-1D-myo-inositol 4,5-bisphosphate (1-16:0, 2-18:1) (s_3412) <=> 1-phosphatidyl-1D-myo-inositol 4,5-bisphosphate (1-16:0, 2-18:1) (s_3612) | cytoplasm | - | - | -
r_3924: 1-phosphatidyl-1D-myo-inositol 4,5-bisphosphate (1-16:1, 2-18:1) transport, cell envelope-ER membrane | 1-phosphatidyl-1D-myo-inositol 4,5-bisphosphate (1-16:1, 2-18:1) (s_3413) <=> 1-phosphatidyl-1D-myo-inositol 4,5-bisphosphate (1-16:1, 2-18:1) (s_3613) | cytoplasm | - | - | -
r_3925: 1-phosphatidyl-1D-myo-inositol 4,5-bisphosphate (1-18:0, 2-18:1) transport, cell envelope-ER membrane | 1-phosphatidyl-1D-myo-inositol 4,5-bisphosphate (1-18:0, 2-18:1) (s_3414) <=> 1-phosphatidyl-1D-myo-inositol 4,5-bisphosphate (1-18:0, 2-18:1) (s_3614) | cytoplasm | - | - | -
r_3926: 1-phosphatidyl-1D-myo-inositol 4,5-bisphosphate (1-18:1, 2-18:1) transport, cell envelope-ER membrane | 1-phosphatidyl-1D-myo-inositol 4,5-bisphosphate (1-18:1, 2-18:1) (s_3415) <=> 1-phosphatidyl-1D-myo-inositol 4,5-bisphosphate (1-18:1, 2-18:1) (s_3615) | cytoplasm | - | - | -
r_3927: zymosteryl palmitoleate transport, ER membrane-cell envelope | zymosteryl palmitoleate (s_3446) <=> zymosteryl palmitoleate (s_3669) | cytoplasm | - | - | -
r_3928: zymosteryl oleate transport, ER membrane-cell envelope | zymosteryl oleate (s_3445) <=> zymosteryl oleate (s_3670) | cytoplasm | - | - | -